One subsystem of iCTH669 (Wheaties91/ctherm_tsacch_coculture), a genome-scale metabolic model of an organism or community that the file does not name: 14 reactions and 15 genes.
The model file names no subsystems; reactions are grouped by the subsystem or pathway that their identifiers have in BiGG, VMH, KEGG or MetaCyc, so a group may be only a fragment of its pathway.

1. Phosphoribosylpyrophosphate synthetase, EC 2.7.6.1
   ATP_c + ribose 5 phosphate c => AMP_c + 5-Phospho-alpha-D-ribose 1-diphosphate  (cytosol)
   Genes: GenBank_ribose__phosphate_pyrophosphokinase_Clo1313_0218

2. ATP phosphoribosyltransferase, EC 2.4.2.17
   ATP_c + 5-Phospho-alpha-D-ribose 1-diphosphate => PPi_c + Phosphoribosyl ATP c  (cytosol)
   Genes: GenBank_histidyl__tRNA_synthetase_2_Clo1313_0421 or GenBank_ATP_phosphoribosyltransferase_Clo1313_0422

3. Phosphoribosyl-ATP pyrophosphatase, EC 3.6.1.31
   H2O_c + Phosphoribosyl ATP c => 2 H plus c + PPi_c + Phosphoribosyl AMP c  (cytosol)
   Genes: GenBank_phosphoribosyl__ATP_diphosphatase_Clo1313_0430

4. Histidine decarboxylase, EC 4.1.1.22, 4.1.1.28
   H plus c + L Histidine c => CO2_c + Histamine_c  (cytosol)
   Genes: GenBank_Pyridoxal__dependent_decarboxylase_Clo1313_0579

5. Phosphoribosyl-AMP cyclohydrolase, EC 3.5.4.19
   H2O_c + Phosphoribosyl AMP c => phosphoribosylformiminoaicar phosphate c  (cytosol)
   Genes: GenBank_phosphoribosyl__ATP_diphosphatase_Clo1313_0430

6. 1-(5-phosphoribosyl)-5-[(5-phosphoribosylamino)methylideneamino)imidazole-4-carboxamide isomerase, EC 5.3.1.16
   phosphoribosylformiminoaicar phosphate c => phosphoribulosylformimino AICAR phosphate c  (cytosol)
   Genes: GenBank_phosphoribosylformimino__5__aminoimidazole_carboxamide_ribotide_isomerase_Clo1313_0428

7. Imidazole-glycerol-3-phosphate synthase, EC 2.4.2.-, 4.1.3.-
   L Glutamine c + phosphoribulosylformimino AICAR phosphate c => AICAR_c + D erythro imidazol glycerol phosphate c + L Glutamate c + H plus c  (cytosol)
   Genes: GenBank_imidazole_glycerol_phosphate_synthase,_glutamine_amidotransferase_subunit_Clo1313_0427 or GenBank_imidazoleglycerol_phosphate_synthase,_cyclase_subunit_Clo1313_0429

8. Imidazoleglycerol-phosphate dehydratase, EC 4.2.1.19
   D erythro imidazol glycerol phosphate c => H2O_c + imidazole acetol phosphate c  (cytosol)
   Genes: GenBank_Imidazoleglycerol__phosphate_dehydratase_Clo1313_0425

9. L-histidinal:NAD+ oxidoreductase, EC 1.1.1.23
   L-Histidinal + H2O_c + NAD_c => 2 H plus c + L Histidine c + NADH_c  (cytosol)
   Genes: GenBank_histidinol_dehydrogenase_Clo1313_0423

10. Nalpha-(beta-alanyl)-L-histidine hydrolase, EC 3.4.13.3, 3.4.13.20
   L Carnosine c + H2O_c <=> beta Alanine c + L Histidine c  (cytosol)
   Genes: GenBank_aminoacyl__histidine_dipeptidase_Clo1313_0700

11. Histidinol-phosphatase, EC 3.1.3.15
   H2O_c + L histidinol phosphate c => L Histidinol c + Phosphate_c  (cytosol)
   Genes: GenBank_histidinol_phosphate_phosphatase_HisJ_family_Clo1313_1499

12. L-Histidinol:NAD+ oxidoreductase, EC 1.1.1.23
   L Histidinol c + NAD_c => L-Histidinal + H plus c + NADH_c  (cytosol)
   Genes: GenBank_histidinol_dehydrogenase_Clo1313_0423

13. Imidazole acetaldeyde dehydrogenase, EC 1.2.1.3
   H2O_c + Imidazole acetaldehyde c + NAD_c => 2 H plus c + 4 Imidazoleacetate c + NADH_c  (cytosol)
   Genes: GenBank_Aldehyde_Dehydrogenase_Clo1313_2911

14. Histidinol-phosphate transaminase, EC 2.6.1.9
   L Glutamate c + imidazole acetol phosphate c => 2 Oxoglutarate c + L histidinol phosphate c  (cytosol)
   Genes: GenBank_histidinol__phosphate_aminotransferase_Clo1313_0424 or GenBank_histidinol__phosphate_aminotransferase_Clo1313_1619

Subsystem: Histidine metabolism